One subsystem of cleanWorkspace (franciscozorrilla/Chalmers-iGEM2018), a genome-scale metabolic model of an organism or community that the file does not name: 11 reactions.

reaction | equation | compartment | EC | gene rule | PMID
HMR_2830 | (9E)-octadecenoylcarnitine + CoA → (9E)-octadecenoyl-CoA + L-carnitine | system | 2.3.1.7 | - | -
HMR_2906 | CoA + tricosanoylcarnitine ⇌ L-carnitine + tricosanoyl-CoA | system | 2.3.1.21, 2.3.1.7 | - | -
HMR_2909 | CoA + tetracosanoylcarnitine ⇌ L-carnitine + tetracosanoyl-CoA | system | 2.3.1.21, 2.3.1.7 | - | -
HMR_2912 | (15Z)-tetracosenoyl-CoA + L-carnitine ⇌ (15Z)-tetracosenoylcarnitine + CoA | system | 2.3.1.21, 2.3.1.7 | - | -
HMR_2915 | CoA + hexacosanoylcarnitine ⇌ hexacosanoyl-CoA + L-carnitine | system | 2.3.1.21, 2.3.1.7 | - | -
HMR_2918 | CoA + hexacosenoylcarnitine ⇌ hexacosenoyl-CoA + L-carnitine | system | 2.3.1.21, 2.3.1.7 | - | -
HMR_2921 | (9Z,12Z,15Z,18Z,21Z)-tetracosapentaenoyl-CoA + L-carnitine ⇌ (9Z,12Z,15Z,18Z,21Z)-tetracosapentaenoylcarnitine + CoA | system | 2.3.1.21, 2.3.1.7 | - | -
HMR_2924 | (9Z,12Z,15Z,18Z)-tetracosatetraenoyl-CoA + L-carnitine ⇌ (9Z,12Z,15Z,18Z)-tetracosatetraenoylcarnitine + CoA | system | 2.3.1.21, 2.3.1.7 | - | -
HMR_2927 | (6Z,9Z,12Z,15Z,18Z)-tetracosapentaenoyl-CoA + L-carnitine ⇌ (6Z,9Z,12Z,15Z,18Z)-tetracosapentaenoylcarnitine + CoA | system | 2.3.1.21, 2.3.1.7 | - | -
HMR_2930 | (6Z,9Z,12Z,15Z,18Z,21Z)-tetracosahexaenoyl-CoA + L-carnitine ⇌ (6Z,9Z,12Z,15Z,18Z,21Z)-tetracosahexaenoylcarnitine + CoA | system | 2.3.1.21, 2.3.1.7 | - | -
HMR_2834 | (6Z,9Z)-octadecadienoylcarnitine + CoA → (6Z,9Z)-octadecadienoyl-CoA + L-carnitine | system | 2.3.1.7 | - | -

Subsystem: Carnitine shuttle (endoplasmic reticular)